ZS_bin_23_pep (JianfengLiu1/Biohydrogen_GEMs_iMeta): Polyprenyl Metabolism
Organism: an organism or community that the file does not name
3 reactions and 1 gene.
The model file names no subsystems; reactions are grouped by the subsystem or pathway that their identifiers have in BiGG, VMH, KEGG or MetaCyc, so a group may be only a fragment of its pathway.

reaction | equation | compartment | EC | gene rule | PMID
DPPS: Decaprenyl synthase | Farnesyl diphosphate + 7 Isopentenyl diphosphate => All trans Decaprenyl diphosphate + 7 Diphosphate | cytosol | 2.5.1.91 | ZS_bin_23_GM001383 | -
UDPDPS: Undecaprenyl-diphosphate synthase | All trans Decaprenyl diphosphate + Isopentenyl diphosphate + H+ => Diphosphate + Undecaprenyl diphosphate | cytosol | - | ZS_bin_23_GM001383 | -
IPDPUDCT | Geranylgeranyl diphosphate + 7 Isopentenyl diphosphate + H+ => 7 Diphosphate + Undecaprenyl diphosphate | cytosol | - | ZS_bin_23_GM001383 | -